Organism: Rattus norvegicus
Category: Metabolic
Propagated by homology from PW019145

Reactions among these elements:
1. Dihydroxyacetone phosphate + NADH => Glycerol 3-phosphate + NAD; catalysed by Glycerol-3-phosphate dehydrogenase [NAD(+)], cytoplasmic
2. Stearoyl-CoA + Glycerol 3-phosphate => Coenzyme A + LysoPA(18:0/0:0); catalysed by Glycerol-3-phosphate acyltransferase (Gpat2), glycerol-3-phosphate acyltransferase
3. LysoPA(18:0/0:0) + Pentadecanoyl-CoA => Coenzyme A + PA(18:0/15:0); catalysed by 1-Acyl-sn-glycerol-3-phosphate acyltransferase
4. PA(18:0/15:0) + Water => DG(18:0/15:0/0:0) + Phosphate; catalysed by Phosphatidate phosphatase
5. DG(18:0/15:0/0:0) + Oleoyl-CoA => TG(18:0/15:0/18:1(9Z)) + Coenzyme A; catalysed by Diacylglycerol O-acyltransferase

Proteins:
Glycerol-3-phosphate dehydrogenase [NAD(+)], cytoplasmic (Gpd1, Q5I0F4)

Metabolites:
Coenzyme A; DG(18:0/15:0/0:0); Dihydroxyacetone phosphate; Glycerol 3-phosphate; Hydrogen Ion; LysoPA(18:0/0:0); NAD; NADH; Oleoyl-CoA; PA(18:0/15:0); Pentadecanoyl-CoA; Phosphate; Stearoyl-CoA; TG(18:0/15:0/18:1(9Z)); Water

Description:
A triglyceride (TG, triacylglycerol, TAG, or triacylglyceride) is an ester derived from glycerol and three fatty acids. Triglycerides are the main constituents of body fat in humans and other animals, as well as vegetable fat. They are also present in the blood to enable the bidirectional transference of adipose fat and blood glucose from the liver, and are a major component of human skin oils. (Wikipedia) De novo biosynthesis of triglycerides is also known as the phosphatidic acid pathway, and it is mainly associated with the liver and adipose tissue. All membrane-localized enzymes are coloured dark green in the image. First, dihydroxyacetone phosphate (or glycerone phosphate) from glycolysis is used by the cytosolic enzyme glycerol-3-phosphate dehydrogenase [NAD(+)] to synthesize sn-glycerol 3-phosphate. Second, the mitochondrial outer membrane enzyme glycerol-3-phosphate acyltransferase esterifies an acyl-group to the sn-1 position of sn-glycerol 3-phosphate to form 1-acyl-sn-glycerol 3-phosphate (lysophosphatidic acid or LPA). The next three steps are localized to the endoplasmic reticulum membrane. The enzyme 1-acyl-sn-glycerol-3-phosphate acyltransferase converts LPA into phosphatidic acid (1,2-diacyl-sn-glycerol 3-phosphate) by esterifying an acyl-group to the sn-2 position of the glycerol backbone. Next, magnesium-dependent phosphatidate phosphatase catalyzes the conversion of phosphatidic acid into diacylglycerol. Last, the enzyme diacylglycerol O-acyltransferase synthesizes triacylglycerol from diacylglycerol and a fatty acyl-CoA.

Pathway: De Novo Triacylglycerol Biosynthesis TG(18:0/15:0/18:1(9Z)) (PW170147)